One subsystem of EMBL GEMs Clostridium phoceensis GD3, a genome-scale metabolic model of Clostridium phoceensis GD3: 4 reactions and 1 gene.
The model file names no subsystems; reactions are grouped by the subsystem or pathway that their identifiers have in BiGG, VMH, KEGG or MetaCyc, so a group may be only a fragment of its pathway.

1. Acetyl CoA C acyltransferase  decanoyl CoA, EC 2.3.1.16
   Acetyl-CoA + Decanoyl CoA <=> 3-Oxododecanoyl-CoA + CoA  (cytosol)

2. Acetyl CoA C acyltransferase  dodecanoyl CoA
   Acetyl-CoA + Dodecanoyl CoA n C120CoA <=> 3-Oxotetradecanoyl-CoA + CoA  (cytosol)

3. Acyl CoA dehydrogenase  decanoyl CoA, EC 1.1.1, 1.3.99.3
   NAD+ + Decanoyl CoA <=> Trans-Dec-2-enoyl-CoA + H+ + NADH  (cytosol)
   Genes: WP_050625138.1

4. Acyl CoA dehydrogenase  dodecanoyl CoA
   NAD+ + Dodecanoyl CoA n C120CoA <=> H+ + NADH + Trans Dodec 2 enoyl CoA  (cytosol)
   Genes: WP_050625138.1

Subsystem: Lipids